Pathway: Methane metabolism - Prochlorococcus marinus subsp. marinus CCMP1375
KEGG pathway pma00680
Organism: Prochlorococcus marinus subsp. marinus CCMP1375 (Prokaryotes > Bacteria > Cyanobacteriota > Prochlorococcus)
Derived from the reference map by orthology, which does not show that the pathway is active here.
Class: Metabolism > Energy metabolism

Methane is metabolized principally by methanotrophs and methanogens in the global carbon cycle. Methanotrophs consume methane as the only source of carbon, while methanogens produce methane as a metabolic byproduct. Methylotrophs, which are microorganisms that can obtain energy for growth by oxidizing one-carbon compounds, such as methanol and methane, are situated between methanotrophs and methanogens. Methanogens can obtain energy for growth by converting a limited number of substrates to methane under anaerobic conditions. Three types of methanogenic pathways are known: CO2 to methane, methanol to methane, and acetate to methane. Methanogens use 2-mercaptoethanesulfonate (CoM; coenzyme M) as the terminal methyl carrier in methanogenesis and have four enzymes for CoM biosynthesis. Coenzyme B-Coenzyme M heterodisulfide reductase (Hdr), requiring for the final reaction steps of methanogenic pathway, is divided into two types: cytoplasmic HdrABC in most methanogens and membrane-bound HdrED in Methanosarcina species. In methanotrophs and methyltrophs methane is oxidized to form formaldehyde, which is at the diverging point for further oxidation to CO2 for energy source and assimilation for biosynthesis. There are three pathways that convert formaldehyde to C2 or C3 compounds: serine pathway, ribulose monophosphate pathway, and xylulose monophosphate pathway. The first two pathways are found in prokaryotes and the third is found in yeast. As a special case of methylotrophs, various amines can be used as carbon sources in trimethylamine metabolism.

Reactions:
* Glycine => L-Serine. 5,10-Methylenetetrahydrofolate + Glycine + H2O <=> Tetrahydrofolate + L-Serine (R00945, EC 2.1.2.1). Catalysed by glycine hydroxymethyltransferase: glyA (Pro_0290).
* L-Serine => Hydroxypyruvate. L-Serine + Glyoxylate <=> Hydroxypyruvate + Glycine (R00588, EC 2.6.1.45). Catalysed by alanine-glyoxylate transaminase / serine-glyoxylate transaminase / serine-pyruvate transaminase: Pro_1037.
* 2-Phospho-D-glycerate <=> Phosphoenolpyruvate. 2-Phospho-D-glycerate <=> Phosphoenolpyruvate + H2O (R00658, EC 4.2.1.11). Catalysed by enolase 1/2/3: eno (Pro_0235).
* Phosphoenolpyruvate => Oxaloacetate. Orthophosphate + Oxaloacetate <=> H2O + Phosphoenolpyruvate + CO2 (R00345, EC 4.1.1.31). Catalysed by phosphoenolpyruvate carboxylase: ppc (Pro_1730).
* Acetate <=> Acetyl-CoA. ATP + Acetate + CoA <=> AMP + Diphosphate + Acetyl-CoA (R00235, EC 6.2.1.1). Catalysed by acetyl-CoA synthetase: acs (Pro_1041).
* (2R)-O-Phospho-3-sulfolactate => (2R)-3-Sulfolactate. (2R)-O-Phospho-3-sulfolactate + H2O <=> (2R)-3-Sulfolactate + Orthophosphate (R05789, EC 3.1.3.71). Catalysed by 2-phosphosulfolactate phosphatase: Pro_1046.
* Glycerone phosphate <=> D-Fructose 1,6-bisphosphate. D-Fructose 1,6-bisphosphate <=> Glycerone phosphate + D-Glyceraldehyde 3-phosphate (R01068, EC 4.1.2.13). Catalysed by fructose-bisphosphate aldolase, class I: fda (Pro_0856); fructose-bisphosphate aldolase, class II: cbbA (Pro_0855).
* D-Fructose 1,6-bisphosphate => D-Fructose 6-phosphate. D-Fructose 1,6-bisphosphate + H2O <=> D-Fructose 6-phosphate + Orthophosphate (R00762, EC 3.1.3.11). Catalysed by fructose-1,6-bisphosphatase II / sedoheptulose-1,7-bisphosphatase: glpX (Pro_0840).
* 3-Phospho-D-glycerate => 3-Phosphonooxypyruvate. 3-Phospho-D-glycerate + NAD+ <=> 3-Phosphonooxypyruvate + NADH + H+ (R01513, EC 1.1.1.95). Catalysed by D-3-phosphoglycerate dehydrogenase / 2-oxoglutarate reductase: serA (Pro_1436).
* L-Serine => 5,10-Methylenetetrahydromethanopterin. L-Serine + 5,6,7,8-Tetrahydromethanopterin <=> 5,10-Methylenetetrahydromethanopterin + Glycine + H2O (R09099, EC 2.1.2.1). Catalysed by glycine hydroxymethyltransferase: glyA.
* 2-Phospho-D-glycerate <=> 3-Phospho-D-glycerate (R01518, EC 5.4.2.12). Catalysed by 2,3-bisphosphoglycerate-independent phosphoglycerate mutase: gpmI (Pro_1587).
